Organism: Homo sapiens

Associated metabolites:
PC(22:4(7Z,10Z,13Z,16Z)/20:4(6E,8Z,11Z,14Z)-OH(5S)); PC(22:4(7Z,10Z,13Z,16Z)/20:4(6Z,8E,10E,14Z)-2OH(5S,12R)); PC(22:4(7Z,10Z,13Z,16Z)/20:4(7E,9E,11Z,13E)-3OH(5S,6R,15S)); PC(22:4(7Z,10Z,13Z,16Z)/20:4(8Z,11Z,14Z,17Z)-2OH(5S,6R)); PC(22:4(7Z,10Z,13Z,16Z)/20:5(5Z,8Z,10E,14Z,17Z)-OH(12)); PC(22:4(7Z,10Z,13Z,16Z)/20:5(5Z,8Z,11Z,14Z,16E)-OH(18)); PC(22:4(7Z,10Z,13Z,16Z)/20:5(5Z,8Z,11Z,14Z,16E)-OH(18R)); PC(22:4(7Z,10Z,13Z,16Z)/20:5(6E,8Z,11Z,14Z,17Z)-OH(5)); PC(22:4(7Z,10Z,13Z,16Z)/20:5(7Z,9Z,11E,13E,17Z)-3OH(5,6,15)); PC(22:4(7Z,10Z,13Z,16Z)/22:5(4Z,7Z,10Z,13Z,19Z)-O(16,17)); PC(22:4(7Z,10Z,13Z,16Z)/22:6(4Z,7Z,10Z,12E,16Z,19Z)-OH(14)); PC(22:4(7Z,10Z,13Z,16Z)/22:6(4Z,7Z,10Z,13E,15E,19Z)-OH(17)); PC(22:4(7Z,10Z,13Z,16Z)/22:6(4Z,7Z,11E,13Z,15E,19Z)-2OH(10S,17)); PC(22:4(7Z,10Z,13Z,16Z)/22:6(4Z,8Z,10Z,13Z,16Z,19Z)-OH(7)); PC(22:4(7Z,10Z,13Z,16Z)/22:6(5Z,7Z,10Z,13Z,16Z,19Z)-OH(4)); PC(22:4(7Z,10Z,13Z,16Z)/22:6(5Z,8E,10Z,13Z,15E,19Z)-2OH(7S, 17S)); PC(22:4(7Z,10Z,13Z,16Z)/5-iso PGF2VI); PC(22:4(7Z,10Z,13Z,16Z)/6 keto-PGF1alpha); PC(22:4(7Z,10Z,13Z,16Z)/LTE4); PC(22:4(7Z,10Z,13Z,16Z)/PGD1); PC(22:4(7Z,10Z,13Z,16Z)/PGD2); PC(22:4(7Z,10Z,13Z,16Z)/PGE1); PC(22:4(7Z,10Z,13Z,16Z)/PGE2); PC(22:4(7Z,10Z,13Z,16Z)/PGF1alpha); PC(22:4(7Z,10Z,13Z,16Z)/PGF2alpha); PC(22:4(7Z,10Z,13Z,16Z)/PGJ2); PC(22:4(7Z,10Z,13Z,16Z)/TXB2); PC(22:5(4Z,7Z,10Z,13Z,16Z)/18:1(12Z)-2OH(9,10)); PC(22:5(4Z,7Z,10Z,13Z,16Z)/18:1(12Z)-O(9S,10R)); PC(22:5(4Z,7Z,10Z,13Z,16Z)/18:1(9Z)-O(12,13)); PC(22:5(4Z,7Z,10Z,13Z,16Z)/18:2(10E,12Z)+=O(9)); PC(22:5(4Z,7Z,10Z,13Z,16Z)/18:2(9Z,11E)+=O(13)); PC(22:5(4Z,7Z,10Z,13Z,16Z)/18:3(10,12,15)-OH(9)); PC(22:5(4Z,7Z,10Z,13Z,16Z)/18:3(9,11,15)-OH(13)); PC(22:5(4Z,7Z,10Z,13Z,16Z)/20:3(5Z,11Z,14Z)-O(8,9)); PC(22:5(4Z,7Z,10Z,13Z,16Z)/20:3(5Z,8Z,11Z)-O(14R,15S)); PC(22:5(4Z,7Z,10Z,13Z,16Z)/20:3(5Z,8Z,14Z)-O(11S,12R)); PC(22:5(4Z,7Z,10Z,13Z,16Z)/20:3(6,8,11)-OH(5)); PC(22:5(4Z,7Z,10Z,13Z,16Z)/20:3(8Z,11Z,14Z)-2OH(5,6)); PC(22:5(4Z,7Z,10Z,13Z,16Z)/20:3(8Z,11Z,14Z)-O(5,6)); PC(22:5(4Z,7Z,10Z,13Z,16Z)/20:4(5E,8Z,12Z,14Z)-OH(11R)); PC(22:5(4Z,7Z,10Z,13Z,16Z)/20:4(5Z,7E,11Z,14Z)-OH(9)); PC(22:5(4Z,7Z,10Z,13Z,16Z)/20:4(5Z,8Z,10E,14Z)-OH(12S)); PC(22:5(4Z,7Z,10Z,13Z,16Z)/20:4(5Z,8Z,11Z,13E)+=O(15)); PC(22:5(4Z,7Z,10Z,13Z,16Z)/20:4(5Z,8Z,11Z,13E)-OH(15S)); PC(22:5(4Z,7Z,10Z,13Z,16Z)/20:4(5Z,8Z,11Z,14Z)-OH(16R)); PC(22:5(4Z,7Z,10Z,13Z,16Z)/20:4(5Z,8Z,11Z,14Z)-OH(17)); PC(22:5(4Z,7Z,10Z,13Z,16Z)/20:4(5Z,8Z,11Z,14Z)-OH(18R)); PC(22:5(4Z,7Z,10Z,13Z,16Z)/20:4(5Z,8Z,11Z,14Z)-OH(19S)); PC(22:5(4Z,7Z,10Z,13Z,16Z)/20:4(5Z,8Z,11Z,14Z)-OH(20)); PC(22:5(4Z,7Z,10Z,13Z,16Z)/20:4(6E,8Z,11Z,13E)-2OH(5S,15S)); PC(22:5(4Z,7Z,10Z,13Z,16Z)/20:4(6E,8Z,11Z,14Z)+=O(5)); PC(22:5(4Z,7Z,10Z,13Z,16Z)/20:4(6E,8Z,11Z,14Z)-OH(5S)); PC(22:5(4Z,7Z,10Z,13Z,16Z)/20:4(6Z,8E,10E,14Z)-2OH(5S,12R)); PC(22:5(4Z,7Z,10Z,13Z,16Z)/20:4(7E,9E,11Z,13E)-3OH(5S,6R,15S)); PC(22:5(4Z,7Z,10Z,13Z,16Z)/20:4(8Z,11Z,14Z,17Z)-2OH(5S,6R)); PC(22:5(4Z,7Z,10Z,13Z,16Z)/20:5(5Z,8Z,10E,14Z,17Z)-OH(12)); PC(22:5(4Z,7Z,10Z,13Z,16Z)/20:5(5Z,8Z,11Z,14Z,16E)-OH(18)); PC(22:5(4Z,7Z,10Z,13Z,16Z)/20:5(5Z,8Z,11Z,14Z,16E)-OH(18R)); PC(22:5(4Z,7Z,10Z,13Z,16Z)/20:5(6E,8Z,11Z,14Z,17Z)-OH(5)); PC(22:5(4Z,7Z,10Z,13Z,16Z)/20:5(7Z,9Z,11E,13E,17Z)-3OH(5,6,15)); PC(22:5(4Z,7Z,10Z,13Z,16Z)/22:5(4Z,7Z,10Z,13Z,19Z)-O(16,17)); PC(22:5(4Z,7Z,10Z,13Z,16Z)/22:6(4Z,7Z,10Z,12E,16Z,19Z)-OH(14)); PC(22:5(4Z,7Z,10Z,13Z,16Z)/22:6(4Z,7Z,10Z,13E,15E,19Z)-OH(17)); PC(22:5(4Z,7Z,10Z,13Z,16Z)/22:6(4Z,7Z,11E,13Z,15E,19Z)-2OH(10S,17)); PC(22:5(4Z,7Z,10Z,13Z,16Z)/22:6(4Z,8Z,10Z,13Z,16Z,19Z)-OH(7)); PC(22:5(4Z,7Z,10Z,13Z,16Z)/22:6(5Z,7Z,10Z,13Z,16Z,19Z)-OH(4)); PC(22:5(4Z,7Z,10Z,13Z,16Z)/22:6(5Z,8E,10Z,13Z,15E,19Z)-2OH(7S, 17S)); PC(22:5(4Z,7Z,10Z,13Z,16Z)/5-iso PGF2VI); PC(22:5(4Z,7Z,10Z,13Z,16Z)/6 keto-PGF1alpha); PC(22:5(4Z,7Z,10Z,13Z,16Z)/LTE4); PC(22:5(4Z,7Z,10Z,13Z,16Z)/PGD1); PC(22:5(4Z,7Z,10Z,13Z,16Z)/PGD2); PC(22:5(4Z,7Z,10Z,13Z,16Z)/PGE1); PC(22:5(4Z,7Z,10Z,13Z,16Z)/PGE2); PC(22:5(4Z,7Z,10Z,13Z,16Z)/PGF1alpha); PC(22:5(4Z,7Z,10Z,13Z,16Z)/PGF2alpha); PC(22:5(4Z,7Z,10Z,13Z,16Z)/PGJ2); PC(22:5(4Z,7Z,10Z,13Z,16Z)/TXB2); PC(22:5(4Z,7Z,10Z,13Z,19Z)-O(16,17)/14:0); PC(22:5(4Z,7Z,10Z,13Z,19Z)-O(16,17)/14:1(9Z)); PC(22:5(4Z,7Z,10Z,13Z,19Z)-O(16,17)/15:0); PC(22:5(4Z,7Z,10Z,13Z,19Z)-O(16,17)/16:0); PC(22:5(4Z,7Z,10Z,13Z,19Z)-O(16,17)/16:1(9Z)); PC(22:5(4Z,7Z,10Z,13Z,19Z)-O(16,17)/17:0); PC(22:5(4Z,7Z,10Z,13Z,19Z)-O(16,17)/18:0); PC(22:5(4Z,7Z,10Z,13Z,19Z)-O(16,17)/18:1(11Z)); PC(22:5(4Z,7Z,10Z,13Z,19Z)-O(16,17)/18:1(9Z)); PC(22:5(4Z,7Z,10Z,13Z,19Z)-O(16,17)/18:2(9Z,12Z)); PC(22:5(4Z,7Z,10Z,13Z,19Z)-O(16,17)/18:3(6Z,9Z,12Z)); PC(22:5(4Z,7Z,10Z,13Z,19Z)-O(16,17)/18:3(9Z,12Z,15Z)); PC(22:5(4Z,7Z,10Z,13Z,19Z)-O(16,17)/18:4(6Z,9Z,12Z,15Z)); PC(22:5(4Z,7Z,10Z,13Z,19Z)-O(16,17)/20:0); PC(22:5(4Z,7Z,10Z,13Z,19Z)-O(16,17)/20:1(11Z)); PC(22:5(4Z,7Z,10Z,13Z,19Z)-O(16,17)/20:2(11Z,14Z)); PC(22:5(4Z,7Z,10Z,13Z,19Z)-O(16,17)/20:3(5Z,8Z,11Z)); PC(22:5(4Z,7Z,10Z,13Z,19Z)-O(16,17)/20:3(8Z,11Z,14Z)); PC(22:5(4Z,7Z,10Z,13Z,19Z)-O(16,17)/20:4(5Z,8Z,11Z,14Z)); PC(22:5(4Z,7Z,10Z,13Z,19Z)-O(16,17)/20:4(8Z,11Z,14Z,17Z)); PC(22:5(4Z,7Z,10Z,13Z,19Z)-O(16,17)/20:5(5Z,8Z,11Z,14Z,17Z)); PC(22:5(4Z,7Z,10Z,13Z,19Z)-O(16,17)/22:0); PC(22:5(4Z,7Z,10Z,13Z,19Z)-O(16,17)/22:1(13Z)); PC(22:5(4Z,7Z,10Z,13Z,19Z)-O(16,17)/22:2(13Z,16Z)); PC(22:5(4Z,7Z,10Z,13Z,19Z)-O(16,17)/22:3(10Z,13Z,16Z)); PC(22:5(4Z,7Z,10Z,13Z,19Z)-O(16,17)/22:4(7Z,10Z,13Z,16Z)); PC(22:5(4Z,7Z,10Z,13Z,19Z)-O(16,17)/22:5(4Z,7Z,10Z,13Z,16Z)); PC(22:5(4Z,7Z,10Z,13Z,19Z)-O(16,17)/22:5(7Z,10Z,13Z,16Z,19Z)); PC(22:5(4Z,7Z,10Z,13Z,19Z)-O(16,17)/22:6(4Z,7Z,10Z,13Z,16Z,19Z)); PC(22:5(4Z,7Z,10Z,13Z,19Z)-O(16,17)/24:0); PC(22:5(4Z,7Z,10Z,13Z,19Z)-O(16,17)/24:1(15Z)); PC(22:5(4Z,7Z,10Z,13Z,19Z)-O(16,17)/2:0); PC(22:5(4Z,7Z,10Z,13Z,19Z)-O(16,17)/DiMe(11,3)); PC(22:5(4Z,7Z,10Z,13Z,19Z)-O(16,17)/DiMe(11,5)); PC(22:5(4Z,7Z,10Z,13Z,19Z)-O(16,17)/DiMe(13,5)); PC(22:5(4Z,7Z,10Z,13Z,19Z)-O(16,17)/DiMe(9,3)); PC(22:5(4Z,7Z,10Z,13Z,19Z)-O(16,17)/DiMe(9,5)); PC(22:5(4Z,7Z,10Z,13Z,19Z)-O(16,17)/P-16:0); PC(22:5(4Z,7Z,10Z,13Z,19Z)-O(16,17)/P-18:0); PC(22:5(4Z,7Z,10Z,13Z,19Z)-O(16,17)/P-18:1(11Z)); PC(22:5(4Z,7Z,10Z,13Z,19Z)-O(16,17)/P-18:1(9Z)); PC(22:5(7Z,10Z,13Z,16Z,19Z)/18:1(12Z)-2OH(9,10)); PC(22:5(7Z,10Z,13Z,16Z,19Z)/18:1(12Z)-O(9S,10R)); PC(22:5(7Z,10Z,13Z,16Z,19Z)/18:1(9Z)-O(12,13)); PC(22:5(7Z,10Z,13Z,16Z,19Z)/18:2(10E,12Z)+=O(9)); PC(22:5(7Z,10Z,13Z,16Z,19Z)/18:2(9Z,11E)+=O(13)); PC(22:5(7Z,10Z,13Z,16Z,19Z)/18:3(10,12,15)-OH(9)); PC(22:5(7Z,10Z,13Z,16Z,19Z)/18:3(9,11,15)-OH(13)); PC(22:5(7Z,10Z,13Z,16Z,19Z)/20:3(5Z,11Z,14Z)-O(8,9)); PC(22:5(7Z,10Z,13Z,16Z,19Z)/20:3(5Z,8Z,11Z)-O(14R,15S)); PC(22:5(7Z,10Z,13Z,16Z,19Z)/20:3(5Z,8Z,14Z)-O(11S,12R)); PC(22:5(7Z,10Z,13Z,16Z,19Z)/20:3(6,8,11)-OH(5)); PC(22:5(7Z,10Z,13Z,16Z,19Z)/20:3(8Z,11Z,14Z)-2OH(5,6)); PC(22:5(7Z,10Z,13Z,16Z,19Z)/20:3(8Z,11Z,14Z)-O(5,6)); PC(22:5(7Z,10Z,13Z,16Z,19Z)/20:4(5E,8Z,12Z,14Z)-OH(11R)); PC(22:5(7Z,10Z,13Z,16Z,19Z)/20:4(5Z,7E,11Z,14Z)-OH(9)); PC(22:5(7Z,10Z,13Z,16Z,19Z)/20:4(5Z,8Z,10E,14Z)-OH(12S)); PC(22:5(7Z,10Z,13Z,16Z,19Z)/20:4(5Z,8Z,11Z,13E)+=O(15)); PC(22:5(7Z,10Z,13Z,16Z,19Z)/20:4(5Z,8Z,11Z,13E)-OH(15S)); PC(22:5(7Z,10Z,13Z,16Z,19Z)/20:4(5Z,8Z,11Z,14Z)-OH(16R)); PC(22:5(7Z,10Z,13Z,16Z,19Z)/20:4(5Z,8Z,11Z,14Z)-OH(17)); PC(22:5(7Z,10Z,13Z,16Z,19Z)/20:4(5Z,8Z,11Z,14Z)-OH(18R)); PC(22:5(7Z,10Z,13Z,16Z,19Z)/20:4(5Z,8Z,11Z,14Z)-OH(19S)); PC(22:5(7Z,10Z,13Z,16Z,19Z)/20:4(5Z,8Z,11Z,14Z)-OH(20)); PC(22:5(7Z,10Z,13Z,16Z,19Z)/20:4(6E,8Z,11Z,13E)-2OH(5S,15S)); PC(22:5(7Z,10Z,13Z,16Z,19Z)/20:4(6E,8Z,11Z,14Z)+=O(5)); PC(22:5(7Z,10Z,13Z,16Z,19Z)/20:4(6E,8Z,11Z,14Z)-OH(5S)); PC(22:5(7Z,10Z,13Z,16Z,19Z)/20:4(6Z,8E,10E,14Z)-2OH(5S,12R)); PC(22:5(7Z,10Z,13Z,16Z,19Z)/20:4(7E,9E,11Z,13E)-3OH(5S,6R,15S)); PC(22:5(7Z,10Z,13Z,16Z,19Z)/20:4(8Z,11Z,14Z,17Z)-2OH(5S,6R)); PC(22:5(7Z,10Z,13Z,16Z,19Z)/20:5(5Z,8Z,10E,14Z,17Z)-OH(12)); PC(22:5(7Z,10Z,13Z,16Z,19Z)/20:5(5Z,8Z,11Z,14Z,16E)-OH(18)); PC(22:5(7Z,10Z,13Z,16Z,19Z)/20:5(5Z,8Z,11Z,14Z,16E)-OH(18R)); PC(22:5(7Z,10Z,13Z,16Z,19Z)/20:5(6E,8Z,11Z,14Z,17Z)-OH(5)); PC(22:5(7Z,10Z,13Z,16Z,19Z)/20:5(7Z,9Z,11E,13E,17Z)-3OH(5,6,15)); PC(22:5(7Z,10Z,13Z,16Z,19Z)/22:5(4Z,7Z,10Z,13Z,19Z)-O(16,17)); PC(22:5(7Z,10Z,13Z,16Z,19Z)/22:6(4Z,7Z,10Z,12E,16Z,19Z)-OH(14)); PC(22:5(7Z,10Z,13Z,16Z,19Z)/22:6(4Z,7Z,10Z,13E,15E,19Z)-OH(17)); PC(22:5(7Z,10Z,13Z,16Z,19Z)/22:6(4Z,7Z,11E,13Z,15E,19Z)-2OH(10S,17)); PC(22:5(7Z,10Z,13Z,16Z,19Z)/22:6(4Z,8Z,10Z,13Z,16Z,19Z)-OH(7)); PC(22:5(7Z,10Z,13Z,16Z,19Z)/22:6(5Z,7Z,10Z,13Z,16Z,19Z)-OH(4)); PC(22:5(7Z,10Z,13Z,16Z,19Z)/22:6(5Z,8E,10Z,13Z,15E,19Z)-2OH(7S, 17S)); PC(22:5(7Z,10Z,13Z,16Z,19Z)/5-iso PGF2VI); PC(22:5(7Z,10Z,13Z,16Z,19Z)/6 keto-PGF1alpha); PC(22:5(7Z,10Z,13Z,16Z,19Z)/LTE4); PC(22:5(7Z,10Z,13Z,16Z,19Z)/PGD1); PC(22:5(7Z,10Z,13Z,16Z,19Z)/PGD2); PC(22:5(7Z,10Z,13Z,16Z,19Z)/PGE1); PC(22:5(7Z,10Z,13Z,16Z,19Z)/PGE2); PC(22:5(7Z,10Z,13Z,16Z,19Z)/PGF1alpha); PC(22:5(7Z,10Z,13Z,16Z,19Z)/PGF2alpha); PC(22:5(7Z,10Z,13Z,16Z,19Z)/PGJ2); PC(22:5(7Z,10Z,13Z,16Z,19Z)/TXB2); PC(22:6(4Z,7Z,10Z,12E,16Z,19Z)-OH(14)/14:0); PC(22:6(4Z,7Z,10Z,12E,16Z,19Z)-OH(14)/14:1(9Z)); PC(22:6(4Z,7Z,10Z,12E,16Z,19Z)-OH(14)/15:0); PC(22:6(4Z,7Z,10Z,12E,16Z,19Z)-OH(14)/16:0); PC(22:6(4Z,7Z,10Z,12E,16Z,19Z)-OH(14)/16:1(9Z)); PC(22:6(4Z,7Z,10Z,12E,16Z,19Z)-OH(14)/17:0); PC(22:6(4Z,7Z,10Z,12E,16Z,19Z)-OH(14)/18:0); PC(22:6(4Z,7Z,10Z,12E,16Z,19Z)-OH(14)/18:1(11Z)); PC(22:6(4Z,7Z,10Z,12E,16Z,19Z)-OH(14)/18:1(9Z)); PC(22:6(4Z,7Z,10Z,12E,16Z,19Z)-OH(14)/18:2(9Z,12Z)); PC(22:6(4Z,7Z,10Z,12E,16Z,19Z)-OH(14)/18:3(6Z,9Z,12Z)); PC(22:6(4Z,7Z,10Z,12E,16Z,19Z)-OH(14)/18:3(9Z,12Z,15Z)); PC(22:6(4Z,7Z,10Z,12E,16Z,19Z)-OH(14)/18:4(6Z,9Z,12Z,15Z)); PC(22:6(4Z,7Z,10Z,12E,16Z,19Z)-OH(14)/20:0); PC(22:6(4Z,7Z,10Z,12E,16Z,19Z)-OH(14)/20:1(11Z)); PC(22:6(4Z,7Z,10Z,12E,16Z,19Z)-OH(14)/20:2(11Z,14Z)); PC(22:6(4Z,7Z,10Z,12E,16Z,19Z)-OH(14)/20:3(5Z,8Z,11Z)); PC(22:6(4Z,7Z,10Z,12E,16Z,19Z)-OH(14)/20:3(8Z,11Z,14Z)); PC(22:6(4Z,7Z,10Z,12E,16Z,19Z)-OH(14)/20:4(5Z,8Z,11Z,14Z)); PC(22:6(4Z,7Z,10Z,12E,16Z,19Z)-OH(14)/20:4(8Z,11Z,14Z,17Z)); PC(22:6(4Z,7Z,10Z,12E,16Z,19Z)-OH(14)/20:5(5Z,8Z,11Z,14Z,17Z)); PC(22:6(4Z,7Z,10Z,12E,16Z,19Z)-OH(14)/22:0); PC(22:6(4Z,7Z,10Z,12E,16Z,19Z)-OH(14)/22:1(13Z)); PC(22:6(4Z,7Z,10Z,12E,16Z,19Z)-OH(14)/22:2(13Z,16Z)); PC(22:6(4Z,7Z,10Z,12E,16Z,19Z)-OH(14)/22:3(10Z,13Z,16Z)); PC(22:6(4Z,7Z,10Z,12E,16Z,19Z)-OH(14)/22:4(7Z,10Z,13Z,16Z)); PC(22:6(4Z,7Z,10Z,12E,16Z,19Z)-OH(14)/22:5(4Z,7Z,10Z,13Z,16Z)); PC(22:6(4Z,7Z,10Z,12E,16Z,19Z)-OH(14)/22:5(7Z,10Z,13Z,16Z,19Z)); PC(22:6(4Z,7Z,10Z,12E,16Z,19Z)-OH(14)/22:6(4Z,7Z,10Z,13Z,16Z,19Z)); PC(22:6(4Z,7Z,10Z,12E,16Z,19Z)-OH(14)/24:0); PC(22:6(4Z,7Z,10Z,12E,16Z,19Z)-OH(14)/24:1(15Z)); PC(22:6(4Z,7Z,10Z,12E,16Z,19Z)-OH(14)/2:0); PC(22:6(4Z,7Z,10Z,12E,16Z,19Z)-OH(14)/DiMe(11,3)); PC(22:6(4Z,7Z,10Z,12E,16Z,19Z)-OH(14)/DiMe(13,5)); PC(22:6(4Z,7Z,10Z,12E,16Z,19Z)-OH(14)/DiMe(9,3)); PC(22:6(4Z,7Z,10Z,12E,16Z,19Z)-OH(14)/DiMe(9,5)); PC(22:6(4Z,7Z,10Z,12E,16Z,19Z)-OH(14)/P-16:0); PC(22:6(4Z,7Z,10Z,12E,16Z,19Z)-OH(14)/P-18:0); PC(22:6(4Z,7Z,10Z,12E,16Z,19Z)-OH(14)/P-18:1(11Z)); PC(22:6(4Z,7Z,10Z,12E,16Z,19Z)-OH(14)/P-18:1(9Z)); PC(22:6(4Z,7Z,10Z,13E,15E,19Z)-OH(17)/14:0); PC(22:6(4Z,7Z,10Z,13E,15E,19Z)-OH(17)/14:1(9Z)); PC(22:6(4Z,7Z,10Z,13E,15E,19Z)-OH(17)/15:0); PC(22:6(4Z,7Z,10Z,13E,15E,19Z)-OH(17)/16:0); PC(22:6(4Z,7Z,10Z,13E,15E,19Z)-OH(17)/16:1(9Z)); PC(22:6(4Z,7Z,10Z,13E,15E,19Z)-OH(17)/17:0); PC(22:6(4Z,7Z,10Z,13E,15E,19Z)-OH(17)/18:0); PC(22:6(4Z,7Z,10Z,13E,15E,19Z)-OH(17)/18:1(11Z)); PC(22:6(4Z,7Z,10Z,13E,15E,19Z)-OH(17)/18:1(9Z)); PC(22:6(4Z,7Z,10Z,13E,15E,19Z)-OH(17)/18:2(9Z,12Z)); PC(22:6(4Z,7Z,10Z,13E,15E,19Z)-OH(17)/18:3(6Z,9Z,12Z)); PC(22:6(4Z,7Z,10Z,13E,15E,19Z)-OH(17)/18:3(9Z,12Z,15Z)); PC(22:6(4Z,7Z,10Z,13E,15E,19Z)-OH(17)/18:4(6Z,9Z,12Z,15Z)); PC(22:6(4Z,7Z,10Z,13E,15E,19Z)-OH(17)/20:0); PC(22:6(4Z,7Z,10Z,13E,15E,19Z)-OH(17)/20:1(11Z)); PC(22:6(4Z,7Z,10Z,13E,15E,19Z)-OH(17)/20:2(11Z,14Z)); PC(22:6(4Z,7Z,10Z,13E,15E,19Z)-OH(17)/20:3(5Z,8Z,11Z)); PC(22:6(4Z,7Z,10Z,13E,15E,19Z)-OH(17)/20:3(8Z,11Z,14Z)); PC(22:6(4Z,7Z,10Z,13E,15E,19Z)-OH(17)/20:4(5Z,8Z,11Z,14Z)); PC(22:6(4Z,7Z,10Z,13E,15E,19Z)-OH(17)/20:4(8Z,11Z,14Z,17Z)); PC(22:6(4Z,7Z,10Z,13E,15E,19Z)-OH(17)/20:5(5Z,8Z,11Z,14Z,17Z)); PC(22:6(4Z,7Z,10Z,13E,15E,19Z)-OH(17)/22:0); PC(22:6(4Z,7Z,10Z,13E,15E,19Z)-OH(17)/22:1(13Z)); PC(22:6(4Z,7Z,10Z,13E,15E,19Z)-OH(17)/22:2(13Z,16Z)); PC(22:6(4Z,7Z,10Z,13E,15E,19Z)-OH(17)/22:3(10Z,13Z,16Z)); PC(22:6(4Z,7Z,10Z,13E,15E,19Z)-OH(17)/22:4(7Z,10Z,13Z,16Z)); PC(22:6(4Z,7Z,10Z,13E,15E,19Z)-OH(17)/22:5(4Z,7Z,10Z,13Z,16Z)); PC(22:6(4Z,7Z,10Z,13E,15E,19Z)-OH(17)/22:5(7Z,10Z,13Z,16Z,19Z)); PC(22:6(4Z,7Z,10Z,13E,15E,19Z)-OH(17)/22:6(4Z,7Z,10Z,13Z,16Z,19Z)); PC(22:6(4Z,7Z,10Z,13E,15E,19Z)-OH(17)/24:0); PC(22:6(4Z,7Z,10Z,13E,15E,19Z)-OH(17)/24:1(15Z)); PC(22:6(4Z,7Z,10Z,13E,15E,19Z)-OH(17)/2:0); PC(22:6(4Z,7Z,10Z,13E,15E,19Z)-OH(17)/DiMe(11,3)); PC(22:6(4Z,7Z,10Z,13E,15E,19Z)-OH(17)/DiMe(11,5)); PC(22:6(4Z,7Z,10Z,13E,15E,19Z)-OH(17)/DiMe(13,5)); PC(22:6(4Z,7Z,10Z,13E,15E,19Z)-OH(17)/DiMe(9,3)); PC(22:6(4Z,7Z,10Z,13E,15E,19Z)-OH(17)/DiMe(9,5)); PC(22:6(4Z,7Z,10Z,13E,15E,19Z)-OH(17)/P-16:0); PC(22:6(4Z,7Z,10Z,13E,15E,19Z)-OH(17)/P-18:0); PC(22:6(4Z,7Z,10Z,13E,15E,19Z)-OH(17)/P-18:1(11Z)); PC(22:6(4Z,7Z,10Z,13E,15E,19Z)-OH(17)/P-18:1(9Z)); PC(22:6(4Z,7Z,10Z,13Z,16Z,19Z)/18:1(12Z)-2OH(9,10)); PC(22:6(4Z,7Z,10Z,13Z,16Z,19Z)/18:1(12Z)-O(9S,10R)); PC(22:6(4Z,7Z,10Z,13Z,16Z,19Z)/18:1(9Z)-O(12,13)); PC(22:6(4Z,7Z,10Z,13Z,16Z,19Z)/18:2(10E,12Z)+=O(9)); PC(22:6(4Z,7Z,10Z,13Z,16Z,19Z)/18:2(9Z,11E)+=O(13)); PC(22:6(4Z,7Z,10Z,13Z,16Z,19Z)/18:3(10,12,15)-OH(9)); PC(22:6(4Z,7Z,10Z,13Z,16Z,19Z)/18:3(9,11,15)-OH(13)); PC(22:6(4Z,7Z,10Z,13Z,16Z,19Z)/20:3(5Z,11Z,14Z)-O(8,9)); PC(22:6(4Z,7Z,10Z,13Z,16Z,19Z)/20:3(5Z,8Z,11Z)-O(14R,15S)); PC(22:6(4Z,7Z,10Z,13Z,16Z,19Z)/20:3(5Z,8Z,14Z)-O(11S,12R)); PC(22:6(4Z,7Z,10Z,13Z,16Z,19Z)/20:3(6,8,11)-OH(5)); PC(22:6(4Z,7Z,10Z,13Z,16Z,19Z)/20:3(8Z,11Z,14Z)-2OH(5,6)); PC(22:6(4Z,7Z,10Z,13Z,16Z,19Z)/20:3(8Z,11Z,14Z)-O(5,6)); PC(22:6(4Z,7Z,10Z,13Z,16Z,19Z)/20:4(5E,8Z,12Z,14Z)-OH(11R)); PC(22:6(4Z,7Z,10Z,13Z,16Z,19Z)/20:4(5Z,7E,11Z,14Z)-OH(9)); PC(22:6(4Z,7Z,10Z,13Z,16Z,19Z)/20:4(5Z,8Z,10E,14Z)-OH(12S)); PC(22:6(4Z,7Z,10Z,13Z,16Z,19Z)/20:4(5Z,8Z,11Z,13E)+=O(15)); PC(22:6(4Z,7Z,10Z,13Z,16Z,19Z)/20:4(5Z,8Z,11Z,13E)-OH(15S)); PC(22:6(4Z,7Z,10Z,13Z,16Z,19Z)/20:4(5Z,8Z,11Z,14Z)-OH(16R)); PC(22:6(4Z,7Z,10Z,13Z,16Z,19Z)/20:4(5Z,8Z,11Z,14Z)-OH(17)); PC(22:6(4Z,7Z,10Z,13Z,16Z,19Z)/20:4(5Z,8Z,11Z,14Z)-OH(18R)); PC(22:6(4Z,7Z,10Z,13Z,16Z,19Z)/20:4(5Z,8Z,11Z,14Z)-OH(19S)); PC(22:6(4Z,7Z,10Z,13Z,16Z,19Z)/20:4(5Z,8Z,11Z,14Z)-OH(20)); PC(22:6(4Z,7Z,10Z,13Z,16Z,19Z)/20:4(6E,8Z,11Z,13E)-2OH(5S,15S)); PC(22:6(4Z,7Z,10Z,13Z,16Z,19Z)/20:4(6E,8Z,11Z,14Z)+=O(5)); PC(22:6(4Z,7Z,10Z,13Z,16Z,19Z)/20:4(6E,8Z,11Z,14Z)-OH(5S)); PC(22:6(4Z,7Z,10Z,13Z,16Z,19Z)/20:4(6Z,8E,10E,14Z)-2OH(5S,12R)); PC(22:6(4Z,7Z,10Z,13Z,16Z,19Z)/20:4(7E,9E,11Z,13E)-3OH(5S,6R,15S)); PC(22:6(4Z,7Z,10Z,13Z,16Z,19Z)/20:4(8Z,11Z,14Z,17Z)-2OH(5S,6R)); PC(22:6(4Z,7Z,10Z,13Z,16Z,19Z)/20:5(5Z,8Z,10E,14Z,17Z)-OH(12)); PC(22:6(4Z,7Z,10Z,13Z,16Z,19Z)/20:5(5Z,8Z,11Z,14Z,16E)-OH(18)); PC(22:6(4Z,7Z,10Z,13Z,16Z,19Z)/20:5(5Z,8Z,11Z,14Z,16E)-OH(18R)); PC(22:6(4Z,7Z,10Z,13Z,16Z,19Z)/20:5(6E,8Z,11Z,14Z,17Z)-OH(5)); PC(22:6(4Z,7Z,10Z,13Z,16Z,19Z)/20:5(7Z,9Z,11E,13E,17Z)-3OH(5,6,15)); PC(22:6(4Z,7Z,10Z,13Z,16Z,19Z)/22:5(4Z,7Z,10Z,13Z,19Z)-O(16,17)); PC(22:6(4Z,7Z,10Z,13Z,16Z,19Z)/22:6(4Z,7Z,10Z,12E,16Z,19Z)-OH(14)); PC(22:6(4Z,7Z,10Z,13Z,16Z,19Z)/22:6(4Z,7Z,10Z,13E,15E,19Z)-OH(17)); PC(22:6(4Z,7Z,10Z,13Z,16Z,19Z)/22:6(4Z,7Z,11E,13Z,15E,19Z)-2OH(10S,17)); PC(22:6(4Z,7Z,10Z,13Z,16Z,19Z)/22:6(4Z,8Z,10Z,13Z,16Z,19Z)-OH(7)); PC(22:6(4Z,7Z,10Z,13Z,16Z,19Z)/22:6(5Z,7Z,10Z,13Z,16Z,19Z)-OH(4)); PC(22:6(4Z,7Z,10Z,13Z,16Z,19Z)/22:6(5Z,8E,10Z,13Z,15E,19Z)-2OH(7S, 17S)); PC(22:6(4Z,7Z,10Z,13Z,16Z,19Z)/5-iso PGF2VI); PC(22:6(4Z,7Z,10Z,13Z,16Z,19Z)/6 keto-PGF1alpha); PC(22:6(4Z,7Z,10Z,13Z,16Z,19Z)/LTE4); PC(22:6(4Z,7Z,10Z,13Z,16Z,19Z)/PGD1); PC(22:6(4Z,7Z,10Z,13Z,16Z,19Z)/PGD2); PC(22:6(4Z,7Z,10Z,13Z,16Z,19Z)/PGE1); PC(22:6(4Z,7Z,10Z,13Z,16Z,19Z)/PGE2); PC(22:6(4Z,7Z,10Z,13Z,16Z,19Z)/PGF1alpha); PC(22:6(4Z,7Z,10Z,13Z,16Z,19Z)/PGF2alpha); PC(22:6(4Z,7Z,10Z,13Z,16Z,19Z)/PGJ2); PC(22:6(4Z,7Z,10Z,13Z,16Z,19Z)/TXB2); PC(22:6(4Z,7Z,11E,13Z,15E,19Z)-2OH(10S,17)/14:0); PC(22:6(4Z,7Z,11E,13Z,15E,19Z)-2OH(10S,17)/14:1(9Z)); PC(22:6(4Z,7Z,11E,13Z,15E,19Z)-2OH(10S,17)/15:0); PC(22:6(4Z,7Z,11E,13Z,15E,19Z)-2OH(10S,17)/16:0); PC(22:6(4Z,7Z,11E,13Z,15E,19Z)-2OH(10S,17)/16:1(9Z)); PC(22:6(4Z,7Z,11E,13Z,15E,19Z)-2OH(10S,17)/17:0); PC(22:6(4Z,7Z,11E,13Z,15E,19Z)-2OH(10S,17)/18:0); PC(22:6(4Z,7Z,11E,13Z,15E,19Z)-2OH(10S,17)/18:1(11Z)); PC(22:6(4Z,7Z,11E,13Z,15E,19Z)-2OH(10S,17)/18:1(9Z)); PC(22:6(4Z,7Z,11E,13Z,15E,19Z)-2OH(10S,17)/18:2(9Z,12Z)); PC(22:6(4Z,7Z,11E,13Z,15E,19Z)-2OH(10S,17)/18:3(6Z,9Z,12Z)); PC(22:6(4Z,7Z,11E,13Z,15E,19Z)-2OH(10S,17)/18:3(9Z,12Z,15Z)); PC(22:6(4Z,7Z,11E,13Z,15E,19Z)-2OH(10S,17)/18:4(6Z,9Z,12Z,15Z)); PC(22:6(4Z,7Z,11E,13Z,15E,19Z)-2OH(10S,17)/20:0); PC(22:6(4Z,7Z,11E,13Z,15E,19Z)-2OH(10S,17)/20:1(11Z)); PC(22:6(4Z,7Z,11E,13Z,15E,19Z)-2OH(10S,17)/20:2(11Z,14Z)); PC(22:6(4Z,7Z,11E,13Z,15E,19Z)-2OH(10S,17)/20:3(5Z,8Z,11Z)); PC(22:6(4Z,7Z,11E,13Z,15E,19Z)-2OH(10S,17)/20:3(8Z,11Z,14Z)); PC(22:6(4Z,7Z,11E,13Z,15E,19Z)-2OH(10S,17)/20:4(5Z,8Z,11Z,14Z)); PC(22:6(4Z,7Z,11E,13Z,15E,19Z)-2OH(10S,17)/20:4(8Z,11Z,14Z,17Z)); PC(22:6(4Z,7Z,11E,13Z,15E,19Z)-2OH(10S,17)/20:5(5Z,8Z,11Z,14Z,17Z)); PC(22:6(4Z,7Z,11E,13Z,15E,19Z)-2OH(10S,17)/22:0); PC(22:6(4Z,7Z,11E,13Z,15E,19Z)-2OH(10S,17)/22:1(13Z)); PC(22:6(4Z,7Z,11E,13Z,15E,19Z)-2OH(10S,17)/22:2(13Z,16Z)); PC(22:6(4Z,7Z,11E,13Z,15E,19Z)-2OH(10S,17)/22:3(10Z,13Z,16Z)); PC(22:6(4Z,7Z,11E,13Z,15E,19Z)-2OH(10S,17)/22:4(7Z,10Z,13Z,16Z)); PC(22:6(4Z,7Z,11E,13Z,15E,19Z)-2OH(10S,17)/22:5(4Z,7Z,10Z,13Z,16Z)); PC(22:6(4Z,7Z,11E,13Z,15E,19Z)-2OH(10S,17)/22:5(7Z,10Z,13Z,16Z,19Z)); PC(22:6(4Z,7Z,11E,13Z,15E,19Z)-2OH(10S,17)/22:6(4Z,7Z,10Z,13Z,16Z,19Z)); PC(22:6(4Z,7Z,11E,13Z,15E,19Z)-2OH(10S,17)/24:0); PC(22:6(4Z,7Z,11E,13Z,15E,19Z)-2OH(10S,17)/24:1(15Z)); PC(22:6(4Z,7Z,11E,13Z,15E,19Z)-2OH(10S,17)/2:0); PC(22:6(4Z,7Z,11E,13Z,15E,19Z)-2OH(10S,17)/DiMe(11,3)); PC(22:6(4Z,7Z,11E,13Z,15E,19Z)-2OH(10S,17)/DiMe(11,5)); PC(22:6(4Z,7Z,11E,13Z,15E,19Z)-2OH(10S,17)/DiMe(13,5)); PC(22:6(4Z,7Z,11E,13Z,15E,19Z)-2OH(10S,17)/DiMe(9,3)); PC(22:6(4Z,7Z,11E,13Z,15E,19Z)-2OH(10S,17)/DiMe(9,5)); PC(22:6(4Z,7Z,11E,13Z,15E,19Z)-2OH(10S,17)/P-16:0); PC(22:6(4Z,7Z,11E,13Z,15E,19Z)-2OH(10S,17)/P-18:0); PC(22:6(4Z,7Z,11E,13Z,15E,19Z)-2OH(10S,17)/P-18:1(11Z)); PC(22:6(4Z,7Z,11E,13Z,15E,19Z)-2OH(10S,17)/P-18:1(9Z)); PC(22:6(4Z,8Z,10Z,13Z,16Z,19Z)-OH(7)/14:0); PC(22:6(4Z,8Z,10Z,13Z,16Z,19Z)-OH(7)/14:1(9Z)); PC(22:6(4Z,8Z,10Z,13Z,16Z,19Z)-OH(7)/15:0); PC(22:6(4Z,8Z,10Z,13Z,16Z,19Z)-OH(7)/16:0); PC(22:6(4Z,8Z,10Z,13Z,16Z,19Z)-OH(7)/16:1(9Z)); PC(22:6(4Z,8Z,10Z,13Z,16Z,19Z)-OH(7)/17:0); PC(22:6(4Z,8Z,10Z,13Z,16Z,19Z)-OH(7)/18:0); PC(22:6(4Z,8Z,10Z,13Z,16Z,19Z)-OH(7)/18:1(11Z)); PC(22:6(4Z,8Z,10Z,13Z,16Z,19Z)-OH(7)/18:1(9Z)); PC(22:6(4Z,8Z,10Z,13Z,16Z,19Z)-OH(7)/18:2(9Z,12Z)); PC(22:6(4Z,8Z,10Z,13Z,16Z,19Z)-OH(7)/18:3(6Z,9Z,12Z)); PC(22:6(4Z,8Z,10Z,13Z,16Z,19Z)-OH(7)/18:3(9Z,12Z,15Z)); PC(22:6(4Z,8Z,10Z,13Z,16Z,19Z)-OH(7)/18:4(6Z,9Z,12Z,15Z)); PC(22:6(4Z,8Z,10Z,13Z,16Z,19Z)-OH(7)/20:0); PC(22:6(4Z,8Z,10Z,13Z,16Z,19Z)-OH(7)/20:1(11Z)); PC(22:6(4Z,8Z,10Z,13Z,16Z,19Z)-OH(7)/20:2(11Z,14Z)); PC(22:6(4Z,8Z,10Z,13Z,16Z,19Z)-OH(7)/20:3(5Z,8Z,11Z)); PC(22:6(4Z,8Z,10Z,13Z,16Z,19Z)-OH(7)/20:3(8Z,11Z,14Z)); PC(22:6(4Z,8Z,10Z,13Z,16Z,19Z)-OH(7)/20:4(5Z,8Z,11Z,14Z)); PC(22:6(4Z,8Z,10Z,13Z,16Z,19Z)-OH(7)/20:4(8Z,11Z,14Z,17Z)); PC(22:6(4Z,8Z,10Z,13Z,16Z,19Z)-OH(7)/20:5(5Z,8Z,11Z,14Z,17Z)); PC(22:6(4Z,8Z,10Z,13Z,16Z,19Z)-OH(7)/22:0); PC(22:6(4Z,8Z,10Z,13Z,16Z,19Z)-OH(7)/22:1(13Z)); PC(22:6(4Z,8Z,10Z,13Z,16Z,19Z)-OH(7)/22:2(13Z,16Z)); PC(22:6(4Z,8Z,10Z,13Z,16Z,19Z)-OH(7)/22:3(10Z,13Z,16Z)); PC(22:6(4Z,8Z,10Z,13Z,16Z,19Z)-OH(7)/22:4(7Z,10Z,13Z,16Z)); PC(22:6(4Z,8Z,10Z,13Z,16Z,19Z)-OH(7)/22:5(4Z,7Z,10Z,13Z,16Z)); PC(22:6(4Z,8Z,10Z,13Z,16Z,19Z)-OH(7)/22:5(7Z,10Z,13Z,16Z,19Z)); PC(22:6(4Z,8Z,10Z,13Z,16Z,19Z)-OH(7)/22:6(4Z,7Z,10Z,13Z,16Z,19Z)); PC(22:6(4Z,8Z,10Z,13Z,16Z,19Z)-OH(7)/24:0); PC(22:6(4Z,8Z,10Z,13Z,16Z,19Z)-OH(7)/24:1(15Z)); PC(22:6(4Z,8Z,10Z,13Z,16Z,19Z)-OH(7)/2:0); PC(22:6(4Z,8Z,10Z,13Z,16Z,19Z)-OH(7)/DiMe(11,3)); PC(22:6(4Z,8Z,10Z,13Z,16Z,19Z)-OH(7)/DiMe(11,5)); PC(22:6(4Z,8Z,10Z,13Z,16Z,19Z)-OH(7)/DiMe(13,5)); PC(22:6(4Z,8Z,10Z,13Z,16Z,19Z)-OH(7)/DiMe(9,3)); PC(22:6(4Z,8Z,10Z,13Z,16Z,19Z)-OH(7)/DiMe(9,5)); PC(22:6(4Z,8Z,10Z,13Z,16Z,19Z)-OH(7)/P-16:0); PC(22:6(4Z,8Z,10Z,13Z,16Z,19Z)-OH(7)/P-18:0); PC(22:6(4Z,8Z,10Z,13Z,16Z,19Z)-OH(7)/P-18:1(11Z)); PC(22:6(4Z,8Z,10Z,13Z,16Z,19Z)-OH(7)/P-18:1(9Z)); PC(22:6(5Z,7Z,10Z,13Z,16Z,19Z)-OH(4)/14:0); PC(22:6(5Z,7Z,10Z,13Z,16Z,19Z)-OH(4)/14:1(9Z)); PC(22:6(5Z,7Z,10Z,13Z,16Z,19Z)-OH(4)/15:0); PC(22:6(5Z,7Z,10Z,13Z,16Z,19Z)-OH(4)/16:0); PC(22:6(5Z,7Z,10Z,13Z,16Z,19Z)-OH(4)/16:1(9Z)); PC(22:6(5Z,7Z,10Z,13Z,16Z,19Z)-OH(4)/17:0); PC(22:6(5Z,7Z,10Z,13Z,16Z,19Z)-OH(4)/18:0); PC(22:6(5Z,7Z,10Z,13Z,16Z,19Z)-OH(4)/18:1(11Z)); PC(22:6(5Z,7Z,10Z,13Z,16Z,19Z)-OH(4)/18:1(9Z)); PC(22:6(5Z,7Z,10Z,13Z,16Z,19Z)-OH(4)/18:2(9Z,12Z)); PC(22:6(5Z,7Z,10Z,13Z,16Z,19Z)-OH(4)/18:3(6Z,9Z,12Z)); PC(22:6(5Z,7Z,10Z,13Z,16Z,19Z)-OH(4)/18:3(9Z,12Z,15Z)); PC(22:6(5Z,7Z,10Z,13Z,16Z,19Z)-OH(4)/18:4(6Z,9Z,12Z,15Z)); PC(22:6(5Z,7Z,10Z,13Z,16Z,19Z)-OH(4)/20:0); PC(22:6(5Z,7Z,10Z,13Z,16Z,19Z)-OH(4)/20:1(11Z)); PC(22:6(5Z,7Z,10Z,13Z,16Z,19Z)-OH(4)/20:2(11Z,14Z)); PC(22:6(5Z,7Z,10Z,13Z,16Z,19Z)-OH(4)/20:3(5Z,8Z,11Z)); PC(22:6(5Z,7Z,10Z,13Z,16Z,19Z)-OH(4)/20:3(8Z,11Z,14Z)); PC(22:6(5Z,7Z,10Z,13Z,16Z,19Z)-OH(4)/20:4(5Z,8Z,11Z,14Z)); PC(22:6(5Z,7Z,10Z,13Z,16Z,19Z)-OH(4)/20:4(8Z,11Z,14Z,17Z)); PC(22:6(5Z,7Z,10Z,13Z,16Z,19Z)-OH(4)/20:5(5Z,8Z,11Z,14Z,17Z)); PC(22:6(5Z,7Z,10Z,13Z,16Z,19Z)-OH(4)/22:0); PC(22:6(5Z,7Z,10Z,13Z,16Z,19Z)-OH(4)/22:1(13Z)); PC(22:6(5Z,7Z,10Z,13Z,16Z,19Z)-OH(4)/22:2(13Z,16Z)); PC(22:6(5Z,7Z,10Z,13Z,16Z,19Z)-OH(4)/22:3(10Z,13Z,16Z)); PC(22:6(5Z,7Z,10Z,13Z,16Z,19Z)-OH(4)/22:4(7Z,10Z,13Z,16Z)); PC(22:6(5Z,7Z,10Z,13Z,16Z,19Z)-OH(4)/22:5(4Z,7Z,10Z,13Z,16Z)); PC(22:6(5Z,7Z,10Z,13Z,16Z,19Z)-OH(4)/22:5(7Z,10Z,13Z,16Z,19Z)); PC(22:6(5Z,7Z,10Z,13Z,16Z,19Z)-OH(4)/22:6(4Z,7Z,10Z,13Z,16Z,19Z)); PC(22:6(5Z,7Z,10Z,13Z,16Z,19Z)-OH(4)/24:0); PC(22:6(5Z,7Z,10Z,13Z,16Z,19Z)-OH(4)/24:1(15Z)); PC(22:6(5Z,7Z,10Z,13Z,16Z,19Z)-OH(4)/2:0); PC(22:6(5Z,7Z,10Z,13Z,16Z,19Z)-OH(4)/DiMe(11,3)); PC(22:6(5Z,7Z,10Z,13Z,16Z,19Z)-OH(4)/DiMe(11,5)); PC(22:6(5Z,7Z,10Z,13Z,16Z,19Z)-OH(4)/DiMe(13,5)); PC(22:6(5Z,7Z,10Z,13Z,16Z,19Z)-OH(4)/DiMe(9,3)); PC(22:6(5Z,7Z,10Z,13Z,16Z,19Z)-OH(4)/DiMe(9,5)); PC(22:6(5Z,7Z,10Z,13Z,16Z,19Z)-OH(4)/P-16:0); PC(22:6(5Z,7Z,10Z,13Z,16Z,19Z)-OH(4)/P-18:0); PC(22:6(5Z,7Z,10Z,13Z,16Z,19Z)-OH(4)/P-18:1(11Z)); PC(22:6(5Z,7Z,10Z,13Z,16Z,19Z)-OH(4)/P-18:1(9Z)); PC(22:6(5Z,8E,10Z,13Z,15E,19Z)-2OH(7S, 17S)/14:0); PC(22:6(5Z,8E,10Z,13Z,15E,19Z)-2OH(7S, 17S)/14:1(9Z)); PC(22:6(5Z,8E,10Z,13Z,15E,19Z)-2OH(7S, 17S)/15:0); PC(22:6(5Z,8E,10Z,13Z,15E,19Z)-2OH(7S, 17S)/16:0); PC(22:6(5Z,8E,10Z,13Z,15E,19Z)-2OH(7S, 17S)/16:1(9Z)); PC(22:6(5Z,8E,10Z,13Z,15E,19Z)-2OH(7S, 17S)/17:0); PC(22:6(5Z,8E,10Z,13Z,15E,19Z)-2OH(7S, 17S)/18:0); PC(22:6(5Z,8E,10Z,13Z,15E,19Z)-2OH(7S, 17S)/18:1(11Z)); PC(22:6(5Z,8E,10Z,13Z,15E,19Z)-2OH(7S, 17S)/18:1(9Z)); PC(22:6(5Z,8E,10Z,13Z,15E,19Z)-2OH(7S, 17S)/18:2(9Z,12Z)); PC(22:6(5Z,8E,10Z,13Z,15E,19Z)-2OH(7S, 17S)/18:3(6Z,9Z,12Z)); PC(22:6(5Z,8E,10Z,13Z,15E,19Z)-2OH(7S, 17S)/18:3(9Z,12Z,15Z))

Protein: Phosphatidylethanolamine-binding protein 1 (gene PEBP1, UniProt P30086, HMDBP07304, locus 12q24.23); also called HCNP, HCNPpp, Hippocampal cholinergic neurostimulating peptide, Neuropolypeptide h3, PEBP-1, Prostatic-binding protein, RKIP, Raf kinase inhibitor protein (part 9 of 11)